One subsystem of Lactobacillus murinus strain UBA7190 (Tjmoutinho/Lactobacillus), a genome-scale metabolic model of Ligilactobacillus murinus: 6 reactions and 7 genes.
The model file names no subsystems; reactions are grouped by the subsystem or pathway that their identifiers have in BiGG, VMH, KEGG or MetaCyc, so a group may be only a fragment of its pathway.

1. ATP:(R)-mevalonate 5-phosphotransferase, EC 2.7.1.36
   ATP + Mevalonic acid <-> ADP + H+ + 5-phosphomevalonate  (cytosol)
   Genes: 1622_._19_._peg_._403 or 1622_._19_._peg_._313

2. ATP:(R)-5-phosphomevalonate phosphotransferase, EC 2.7.4.2
   ATP + H+ + 5-phosphomevalonate <-> ADP + 5-diphosphomevalonate  (cytosol)
   Genes: 1622_._19_._peg_._401

3. ATP:(R)-5-diphosphomevalonate carboxy-lyase (adding ATP; isopentenyl-diphosphate-forming), EC 4.1.1.33
   ATP + 5-diphosphomevalonate -> ADP + Phosphate + CO2 + Isopentenyldiphosphate  (cytosol)
   Genes: 1622_._19_._peg_._402

4. Isopentenyl-diphosphate delta3-delta2-isomerase, EC 5.3.3.2
   Isopentenyldiphosphate <-> DMAPP  (cytosol)
   Genes: 1622_._19_._peg_._400

5. Undecaprenyl diphosphate synthase, EC 2.5.1.31
   8 Isopentenyldiphosphate + Farnesyldiphosphate <-> 8 PPi + 8 H+ + Bactoprenyl diphosphate  (cytosol)
   Genes: 1622_._19_._peg_._912

6. (R)-Mevalonate:NAD+ oxidoreductase (CoA-acetylating), EC 1.1.1.88
   2 NAD + CoA + Mevalonic acid <-> 2 NADH + 2 H+ + HMG-CoA  (cytosol)
   Genes: 1622_._19_._peg_._452

Genes: 1622_._19_._peg_._400, 1622_._19_._peg_._402, 1622_._19_._peg_._403, 1622_._19_._peg_._313, 1622_._19_._peg_._452, 1622_._19_._peg_._401, 1622_._19_._peg_._912

Subsystem: Terpenoid backbone biosynthesis